# Biosynthesis of nucleotide sugars - Formosa sediminum
KEGG pathway fop01250
Organism: Formosa sediminum (Prokaryotes > Bacteria > Bacteroidota > Formosa)
Genes are placed on KEGG's reference pathway by orthology. The organism may not use every step.
Class: Pathway map

CMP-KDO biosynthesis, ribulose-5P => CMP-KDO (module M00063, complete in this genome)
(1) D-Ribulose 5-phosphate => D-Arabinose 5-phosphate. D-Arabinose 5-phosphate <=> D-Ribulose 5-phosphate (R01530, EC 5.3.1.13). Catalysed by arabinose-5-phosphate isomerase: FNB79_15855.
(2) D-Arabinose 5-phosphate => 3-Deoxy-D-manno-octulosonate 8-phosphate. 3-Deoxy-D-manno-octulosonate 8-phosphate + Orthophosphate <=> Phosphoenolpyruvate + D-Arabinose 5-phosphate + H2O (R03254, EC 2.5.1.55). Catalysed by 2-dehydro-3-deoxyphosphooctonate aldolase (KDO 8-P synthase): FNB79_00675.
(3) 3-Deoxy-D-manno-octulosonate 8-phosphate => 3-Deoxy-D-manno-octulosonate. 3-Deoxy-D-manno-octulosonate 8-phosphate + H2O <=> 3-Deoxy-D-manno-octulosonate + Orthophosphate (R03350, EC 3.1.3.45). Catalysed by 3-deoxy-D-manno-octulosonate 8-phosphate phosphatase (KDO 8-P phosphatase): FNB79_14490.
(4) 3-Deoxy-D-manno-octulosonate => CMP-3-deoxy-D-manno-octulosonate. CTP + 3-Deoxy-D-manno-octulosonate <=> Diphosphate + CMP-3-deoxy-D-manno-octulosonate (R03351, EC 2.7.7.38). Catalysed by 3-deoxy-manno-octulosonate cytidylyltransferase (CMP-KDO synthetase): kdsB (FNB79_14195).

dTDP-L-Rha biosynthesis, Glc-1P => dTDP-L-Rha (module M00793, complete in this genome)
(1) D-Glucose 1-phosphate => dTDP-glucose. dTTP + D-Glucose 1-phosphate <=> Diphosphate + dTDP-glucose (R02328, EC 2.7.7.24). Catalysed by glucose-1-phosphate thymidylyltransferase: FNB79_03710, rfbA (FNB79_04245).
(2) dTDP-glucose => dTDP-4-oxo-6-deoxy-D-glucose. dTDP-glucose <=> dTDP-4-oxo-6-deoxy-D-glucose + H2O (R06513, EC 4.2.1.46). Catalysed by dTDP-glucose 4,6-dehydratase: rfbB (FNB79_04240).
(3) dTDP-4-oxo-6-deoxy-D-glucose <=> dTDP-4-dehydro-beta-L-rhamnose (R06514, EC 5.1.3.13). Catalysed by dTDP-4-dehydrorhamnose 3,5-epimerase: rfbC (FNB79_04250).
(4) dTDP-4-dehydro-beta-L-rhamnose => dTDP-L-rhamnose. dTDP-L-rhamnose + NADP+ <=> dTDP-4-dehydro-beta-L-rhamnose + NADPH + H+ (R02777, EC 1.1.1.133). Catalysed by dTDP-4-dehydrorhamnose reductase: rfbD (FNB79_04255).

UDP-GalNAcA biosynthesis, UDP-GlcNAc => UDP-GalNAcA (module M01036, complete in this genome)
(1) UDP-N-acetyl-alpha-D-glucosamine => UDP-N-acetyl-2-amino-2-deoxy-D-glucuronate. UDP-N-acetyl-alpha-D-glucosamine + 2 NAD+ + H2O <=> UDP-N-acetyl-2-amino-2-deoxy-D-glucuronate + 2 NADH + 2 H+ (R00421, EC 1.1.1.136). Catalysed by UDP-N-acetyl-D-glucosamine/UDP-N-acetyl-D-galactosamine dehydrogenase: FNB79_06665.
(2) UDP-N-acetyl-2-amino-2-deoxy-D-glucuronate <=> UDP-N-acetyl-D-galactosaminuronic acid (R08706, EC 5.1.3.45). Catalysed by UDP-N-acetylglucosamine/UDP-N-acetyl-alpha-D-glucosaminouronate 4-epimerase: FNB79_06670.
(3) From the substrate of step 1: UDP-N-acetyl-alpha-D-glucosamine <=> UDP-N-acetyl-D-galactosamine (R00418, EC 5.1.3.7). Catalysed by UDP-N-acetylglucosamine/UDP-N-acetyl-alpha-D-glucosaminouronate 4-epimerase: FNB79_06670.
(4) UDP-N-acetyl-D-galactosamine => UDP-N-acetyl-D-galactosaminuronic acid. UDP-N-acetyl-D-galactosamine + 2 NAD+ + H2O <=> UDP-N-acetyl-D-galactosaminuronic acid + 2 NADH + 2 H+ (R06894, EC 1.1.1.-). Catalysed by UDP-N-acetyl-D-glucosamine/UDP-N-acetyl-D-galactosamine dehydrogenase: FNB79_06665.

GDP-Man biosynthesis, Fru-6P => GDP-Man (module M01000, complete in this genome)
(1) D-Fructose 6-phosphate <=> D-Mannose 6-phosphate. D-Mannose 6-phosphate <=> D-Fructose 6-phosphate (R00772, EC 5.3.1.8). Catalysed by mannose-6-phosphate isomerase: FNB79_06480, FNB79_10070.
(2) D-Mannose 6-phosphate <=> D-Mannose 1-phosphate (R01818, EC 5.4.2.8). Catalysed by phosphomannomutase: glmM (FNB79_10585), glmM (FNB79_14970).
(3) D-Mannose 1-phosphate => GDP-mannose. GTP + D-Mannose 1-phosphate <=> Diphosphate + GDP-mannose (R00885, EC 2.7.7.13). Catalysed by mannose-1-phosphate guanylyltransferase: FNB79_07490.

GDP-L-Fuc biosynthesis, GDP-Man => GDP-L-Fuc (module M01016, complete in this genome)
(1) GDP-mannose => GDP-4-dehydro-6-deoxy-D-mannose. GDP-mannose <=> GDP-4-dehydro-6-deoxy-D-mannose + H2O (R00888, EC 4.2.1.47). Catalysed by GDPmannose 4,6-dehydratase: gmd (FNB79_06675).
(2) GDP-4-dehydro-6-deoxy-D-mannose => GDP-L-fucose. GDP-L-fucose + NADP+ <=> GDP-4-dehydro-6-deoxy-D-mannose + NADPH + H+ (R05692, EC 1.1.1.271). Catalysed by GDP-L-fucose synthase: FNB79_06680.

UDP-GlcA/GalA biosynthesis, UDP-Glc => UDP-GlcA => UDP-GalA (module M00999, complete in this genome)
(1) UDP-glucose => UDP-glucuronate. UDP-glucose + H2O + 2 NAD+ <=> UDP-glucuronate + 2 NADH + 2 H+ (R00286, EC 1.1.1.22). Catalysed by UDPglucose 6-dehydrogenase: FNB79_06685.
(2) UDP-glucuronate <=> UDP-D-galacturonate (R01385, EC 5.1.3.6). Catalysed by UDP-glucuronate 4-epimerase: FNB79_06690.

UDP-MurNAc biosynthesis, Fru-6P => UDP-MurNAc (module M00995, partly present)
(1) D-Fructose 6-phosphate => D-Glucosamine 6-phosphate. L-Glutamine + D-Fructose 6-phosphate <=> L-Glutamate + D-Glucosamine 6-phosphate (R00768, EC 2.6.1.16). Catalysed by glutamine---fructose-6-phosphate transaminase (isomerizing): glmS (FNB79_05205).
(2) D-Glucosamine 6-phosphate => alpha-D-Glucosamine 1-phosphate. Reaction R02060. No gene is listed for this step.
(3) alpha-D-Glucosamine 1-phosphate => N-Acetyl-alpha-D-glucosamine 1-phosphate. Reaction R05332. No gene is listed for this step.
(4) N-Acetyl-alpha-D-glucosamine 1-phosphate => UDP-N-acetyl-alpha-D-glucosamine. Reaction R00416. No gene is listed for this step.
(5) UDP-N-acetyl-alpha-D-glucosamine => UDP-N-acetyl-3-(1-carboxyvinyl)-D-glucosamine. Phosphoenolpyruvate + UDP-N-acetyl-alpha-D-glucosamine <=> UDP-N-acetyl-3-(1-carboxyvinyl)-D-glucosamine + Orthophosphate (R00660, EC 2.5.1.7). Catalysed by UDP-N-acetylglucosamine 1-carboxyvinyltransferase: murA (FNB79_15530).
(6) UDP-N-acetyl-3-(1-carboxyvinyl)-D-glucosamine => UDP-N-acetylmuramate. UDP-N-acetylmuramate + NAD+ <=> UDP-N-acetyl-3-(1-carboxyvinyl)-D-glucosamine + NADH + H+ (R03191, EC 1.3.1.98). Catalysed by UDP-N-acetylmuramate dehydrogenase: murB (FNB79_07110). Alternatively: UDP-N-acetylmuramate + NADP+ <=> UDP-N-acetyl-3-(1-carboxyvinyl)-D-glucosamine + NADPH + H+ (R03192, EC 1.3.1.98). Catalysed by UDP-N-acetylmuramate dehydrogenase: murB.

UDP-Glc biosynthesis, Glc => UDP-Glc (module M00549, partly present)
(1) alpha-D-Glucose => alpha-D-Glucose 6-phosphate. ATP + alpha-D-Glucose <=> ADP + alpha-D-Glucose 6-phosphate (R01786, EC 2.7.1.2). Catalysed by glucokinase: FNB79_14800.
(2) alpha-D-Glucose 6-phosphate => D-Glucose 1-phosphate. D-Glucose 1-phosphate <=> alpha-D-Glucose 6-phosphate (R00959, EC 5.4.2.2). Catalysed by phosphoglucomutase: FNB79_09075.
(3) D-Glucose 1-phosphate => UDP-glucose. Reaction R00289. No gene is listed for this step.

Further reactions
  UDP-2-acetamido-2-deoxy-alpha-D-ribo-hex-3-uluronate => UDP-2-acetamido-3-amino-2,3-dideoxy-alpha-D-glucuronate. UDP-2-acetamido-2-deoxy-alpha-D-ribo-hex-3-uluronate + L-Glutamate <=> UDP-2-acetamido-3-amino-2,3-dideoxy-alpha-D-glucuronate + 2-Oxoglutarate (R10141, EC 2.6.1.98). Catalysed by UDP-2-acetamido-2-deoxy-ribo-hexuluronate aminotransferase: FNB79_02505.
  1,6-Anhydro-N-acetyl-beta-muramate => N-Acetylmuramic acid 6-phosphate. ATP + 1,6-Anhydro-N-acetyl-beta-muramate + H2O <=> ADP + N-Acetylmuramic acid 6-phosphate (R12755, EC 2.7.1.170). Catalysed by anhydro-N-acetylmuramic acid kinase: FNB79_01455.
  UDP-glucuronate => UDP-D-xylose. UDP-glucuronate <=> UDP-D-xylose + CO2 (R01384, EC 4.1.1.35). Catalysed by UDP-glucuronate decarboxylase: FNB79_06835.
  UDP-glucose <=> UDP-alpha-D-galactose (R00291, EC 5.1.3.2). Catalysed by UDP-glucose 4-epimerase: galE (FNB79_02500).
  D-Glucose 1-phosphate => ADP-glucose. ATP + D-Glucose 1-phosphate <=> Diphosphate + ADP-glucose (R00948, EC 2.7.7.27). Catalysed by glucose-1-phosphate adenylyltransferase: FNB79_04010.
  alpha-D-Glucose 6-phosphate <=> D-Fructose 6-phosphate (R13199, EC 5.3.1.9). Catalysed by glucose-6-phosphate isomerase: FNB79_05315.
  D-Fructose => D-Fructose 6-phosphate. ATP + D-Fructose <=> ADP + D-Fructose 6-phosphate (R00760, EC 2.7.1.4). Catalysed by fructokinase: FNB79_08620.

Modules complete in this genome
  CMP-KDO biosynthesis, ribulose-5P => CMP-KDO (M00063)
  dTDP-L-Rha biosynthesis, Glc-1P => dTDP-L-Rha (M00793)
  GDP-L-Fuc biosynthesis, GDP-Man => GDP-L-Fuc (M01016)
  UDP-GalNAcA biosynthesis, UDP-GlcNAc => UDP-GalNAcA (M01036)
  UDP-GlcA/GalA biosynthesis, UDP-Glc => UDP-GlcA => UDP-GalA (M00999)
  GDP-Man biosynthesis, Fru-6P => GDP-Man (M01000)
